One subsystem of Path2Models BMID000000140966, a genome-scale metabolic model of Chloroflexus aurantiacus (strain ATCC 29366 / DSM 635 / J-10-fl): 7 reactions and 20 genes.
The model assigns no subsystems; reactions are grouped by the KEGG pathway of their KEGG reaction, so a group may be only a fragment of its pathway. Arrows are two-way because the pipeline did not curate directions.

1. ATP:D-glucose 6-phosphotransferase, EC 2.7.1.1, 2.7.1.2
   H(+) + beta-D-glucose 6-phosphate(2-) + ADP ⇌ ATP + D-glucopyranose  (intracellular)
   Genes: Caur_2345 or Caur_3196

2. 1D-myo-inositol-3-phosphate lyase (isomerizing), EC 5.5.1.4
   beta-D-glucose 6-phosphate(2-) ⇌ 1D-myo-inositol 3-phosphate(2-)  (intracellular)
   Genes: Caur_1572 or MetaCyc_GIXU_1593_MONOMER

3. 1D-myo-Inositol 3-phosphate phosphohydrolase, EC 3.1.3.25
   H2O + 1D-myo-inositol 3-phosphate(2-) ⇌ myo-inositol + phosphate  (intracellular)
   Genes: Caur_2716 or Caur_3360 or MetaCyc_GIXU_1959_MONOMER

4. dTDP-6-deoxy-L-talose:NADP+ 4-oxidoreductase, EC 1.1.1.133, 1.1.1.134
   H(+) + dTDP-4-dehydro-6-deoxy-L-mannose(2-) + NADPH ⇌ NADP(+) + dTDP-6-deoxy-beta-L-mannose  (intracellular)
   Genes: Caur_0409 or Caur_1114 or MetaCyc_GIXU_1131_MONOMER or MetaCyc_GIXU_413_MONOMER

5. dTDP-4-dehydro-6-deoxy-D-glucose 3,5-epimerase, EC 5.1.3.13
   dTDP-4-dehydro-6-deoxy-L-mannose(2-) ⇌ dTDP-4-dehydro-6-deoxy-alpha-D-glucose  (intracellular)
   Genes: Caur_1214 or MetaCyc_GIXU_1233_MONOMER

6. dTDPglucose 4,6-hydro-lyase, EC 4.2.1.46
   H2O + dTDP-4-dehydro-6-deoxy-alpha-D-glucose ⇌ dTDP-alpha-D-glucose  (intracellular)
   Genes: Caur_1217 or Caur_2312 or MetaCyc_GIXU_2351_MONOMER

7. dTTP:alpha-D-glucose-1-phosphate thymidylyltransferase, EC 2.7.7.24, 2.7.7.33
   H(+) + diphosphate(3-) + dTDP-alpha-D-glucose ⇌ H(+) + dTTP(3-) + alpha-D-glucose 1-phosphate(2-)  (intracellular)
   Genes: Caur_1759 or Caur_1942 or Caur_1968 or MetaCyc_GIXU_1994_MONOMER

Subsystem: Streptomycin biosynthesis